AGORA2 Streptococcus pneumoniae GA06083: Glycolysis/gluconeogenesis
Organism: Streptococcus pneumoniae GA06083
30 reactions and 29 genes.

1. 6-phospho-beta-glucosidase (6PHBG), EC 3.2.1.86
   H2O + Salicin 6-phosphate -> 2-(Hydroxymethyl)phenol + D-Glucose 6-phosphate  (cytosol)
   Genes: CN69_RS05785 or CN69_RS06460

2. alpha-D-Glucose 6-phosphate ketol-isomerase (G6PI), EC 5.3.1.9
   D-Glucose 6-phosphate <-> beta-D-glucose 6-phosphate  (cytosol)
   Genes: CN69_RS12830

3. beta-D-Glucose 6-phosphate ketol-isomerase (G6PI3), EC 5.3.1.9
   beta-D-glucose 6-phosphate <-> D-Fructose 6-phosphate  (cytosol)
   Genes: CN69_RS12830

4. Phosphofructokinase (PFK), EC 2.7.1.11
   ATP + D-Fructose 6-phosphate -> ADP + D-Fructose 1,6-bisphosphate + H+  (cytosol)
   Genes: 760750.3.836_22.peg

5. Fructose-Bisphosphate Aldolase (FBA), EC 4.1.2.13
   D-Fructose 1,6-bisphosphate <-> Dihydroxyacetone phosphate + Glyceraldehyde 3-phosphate  (cytosol)
   Genes: 760750.3.551_5.peg

6. Triose-Phosphate Isomerase (TPI), EC 5.3.1.1
   Dihydroxyacetone phosphate <-> Glyceraldehyde 3-phosphate  (cytosol)
   Genes: 760750.3.1469_45.peg

7. glyceraldehyde-3-phosphate dehydrogenase (NADP+) irreversible (D_GLY3PRi)
   Glyceraldehyde 3-phosphate + H2O + NADP+ -> 3-Phospho-D-glycerate + 2 H+ + NADPH  (cytosol)
   Genes: CN69_RS08280

8. Phosphoglycerate Kinase (PGK), EC 2.7.2.3
   3-Phospho-D-glycerate + ATP <-> 3-Phospho-D-glyceroyl phosphate + ADP  (cytosol)
   Genes: 760750.3.460_30.peg

9. Glyceraldehyde-3-Phosphate Dehydrogenase (GAPD), EC 1.2.1.12, 1.2.1.59
   Glyceraldehyde 3-phosphate + NAD+ + phosphate <-> 3-Phospho-D-glyceroyl phosphate + H+ + NADH  (cytosol)
   Genes: 760750.3.1898_11.peg

10. D-Glyceraldehyde-3-phosphate:NADP+ oxidoreductase(phosphorylating) (GAPD_NADP), EC 1.2.1.13, 1.2.1.59
   Glyceraldehyde 3-phosphate + NADP+ + phosphate <-> 3-Phospho-D-glyceroyl phosphate + H+ + NADPH  (cytosol)
   Genes: 760750.3.1059_12.peg

11. Phosphoglycerate Mutase (PGM), EC 5.4.2.1, 5.4.2.11, 5.4.2.12
   D-Glycerate 2-phosphate <-> 3-Phospho-D-glycerate  (cytosol)
   Genes: 760750.3.1536_33.peg

12. Glucose-6-Phosphate Isomerase (PGI), EC 5.3.1.9
   D-Glucose 6-phosphate <-> D-Fructose 6-phosphate  (cytosol)
   Genes: 760750.3.1957_27.peg

13. Phosphoglucomutase (PGMT), EC 5.4.2.2, 5.4.2.5, 5.4.2.8
   D-Glucose 1-phosphate <-> D-Glucose 6-phosphate  (cytosol)
   Genes: CN69_RS09805

14. Salicin 6 phosphate glucohydrolase (6PHBG2), EC 3.2.1.86
   H2O + Salicin 6-phosphate -> 2-(Hydroxymethyl)phenol + beta-D-glucose 6-phosphate  (cytosol)
   Genes: CN69_RS05785 or CN69_RS06460

15. Arbutin 6-phosphate glucohydrolase (AB6PGH), EC 3.2.1.86
   Arbutin 6-phosphate + H2O -> D-Glucose 6-phosphate + Hydroquinone  (cytosol)
   Genes: CN69_RS05785 or CN69_RS06460

16. Arbutin 6-phosphate glucohydrolase (AB6PGH2), EC 3.2.1.86
   Arbutin 6-phosphate + H2O -> beta-D-glucose 6-phosphate + Hydroquinone  (cytosol)
   Genes: CN69_RS05785 or CN69_RS06460

17. Acetyl Coenzyme A Synthetase (ACS), EC 6.2.1.1
   Acetate + ATP + CoA -> Acetyl-CoA + AMP + Diphosphate  (cytosol)

18. pyruvate dehydrogenase (dihydrolipoamide) reversible (PDHbr), EC 2.3.1.12
   S-Acetyldihydrolipoamide + CoA <-> Acetyl-CoA + dihydrolipoamide  (cytosol)
   Genes: CN69_RS08395

19. pyruvate dehydrogenase (dihydrolipoamide dehydrogenase) (PDHc), EC 1.8.1.4
   dihydrolipoamide + NAD+ -> H+ + lipoamide + NADH  (cytosol)
   Genes: CN69_RS08390 or CN69_RS10265

20. alcohol dehydrogenase (ethanol) (ALCD2x), EC 1.1.1.1, 1.1.1.71
   Ethanol + NAD+ <-> Acetaldehyde + H+ + NADH  (cytosol)
   Genes: CN69_RS12505 or CN69_RS04625 or CN69_RS11565

21. 6-phospho-beta-glucosidase (BGLA1), EC 3.2.1.86
   6-Phospho-beta-D-glucosyl-(1,4)-D-glucose + H2O -> D-Glucose 6-phosphate + D-glucose  (cytosol)
   Genes: CN69_RS05785 or CN69_RS06460

22. aldose 1-epimerase (glucose), reversible (GALM1r), EC 5.1.3.3
   beta D-glucose <-> D-glucose  (cytosol)
   Genes: CN69_RS03670

23. Hexokinase (D-Glucose:ATP) (HEX1), EC 2.7.1.1, 2.7.1.2
   ATP + D-glucose -> ADP + D-Glucose 6-phosphate + H+  (cytosol)
   Genes: CN69_RS06160

24. Enolase (ENO), EC 4.2.1.11
   D-Glycerate 2-phosphate <-> H2O + Phosphoenolpyruvate  (cytosol)
   Genes: 760750.3.1068_3.peg

25. Pyruvate Kinase (PYK), EC 2.7.1.40
   ADP + H+ + Phosphoenolpyruvate -> ATP + Pyruvate  (cytosol)
   Genes: 760750.3.837_36.peg

26. L-Lactate Dehydrogenase (LDH_L), EC 1.1.1.27
   L-lactate + NAD+ <-> H+ + NADH + Pyruvate  (cytosol)
   Genes: CN69_RS08625

27. fructose-1-phosphate kinase (FRUK), EC 2.7.1.56
   ATP + D-Fructose 1-phosphate -> ADP + D-Fructose 1,6-bisphosphate + H+  (cytosol)
   Genes: CN69_RS08505 and CN69_RS07115

28. glucose-1-phosphate adenylyltransferase (GLGC), EC 2.7.7.27
   ATP + D-Glucose 1-phosphate + H+ -> ADP alpha-D-glucoside(2-) + Diphosphate  (cytosol)
   Genes: CN69_RS08290 and CN69_RS08295

29. ATPD-glucose 6-phosphotransferase (HEXb), EC 2.7.1.1
   ATP + beta D-glucose -> ADP + beta-D-glucose 6-phosphate + H+  (cytosol)
   Genes: CN69_RS06160

30. Phosphofructokinase (PFK_2), EC 2.7.1.11
   ATP + D-Tagatose 6-phosphate -> ADP + H+ + D-Tagatose 1,6-biphosphate  (cytosol)
   Genes: (CN69_RS07115 and CN69_RS08505) or CN69_RS07205